ARGSYN-SUCC-PWY in an organism or community that the file does not name
Subsystem of GCA_013009555.1 (dienerlab/2026_strain_course), a genome-scale metabolic model of an organism or community that the file does not name. It holds 8 reactions and 8 genes.

reaction | equation | compartment | EC | gene rule | PMID
rxn00414_c0: hydrogen-carbonate:L-glutamine amido-ligase (ADP-forming, carbamate-phosphorylating) | H2O + 2 ATP + L-Glutamine + H2CO3 => 2 H+ + Phosphate + 2 ADP + L-Glutamate + Carbamoylphosphate | cytosol | 6.3.5.5 | (CP046176_1_3029 or CP046176_1_3655) and CP046176_1_3030 | -
rxn02944_c0: N2-succinyl-L-ornithine:2-oxoglutarate 5-aminotransferase | 2-Oxoglutarate + N2-Succinyl-L-ornithine <=> L-Glutamate + N-Succinyl-L-glutamate 5-semialdehyde | cytosol | 2.6.1.81 | CP046176_1_3816 or CP046176_1_901 | -
rxn90125_c0: Synthesis of N-succinyl-L-Glutamate 5-semialdehyde (pseudo) | ATP + NADPH + L-Glutamate + Succinyl-CoA => Phosphate + ADP + NADP + CoA + N-Succinyl-L-glutamate 5-semialdehyde | cytosol | - | - | -
rxn14372_c0: carbamoyl-phosphate:N2-succinyl-L-ornithine carbamoyltransferase | H+ + Carbamoylphosphate + N2-Succinyl-L-ornithine <=> Phosphate + N-Succinyl-L-citrulline | cytosol | 2.1.3.11 | CP046176_1_3781 | -
rxn90126_c0: N-succinyl-L-Citrulline desuccinylase (putative) | H2O + N-Succinyl-L-citrulline => 2 H+ + Succinate + Citrulline | cytosol | - | - | -
rxn01434_c0: L-Citrulline:L-aspartate ligase (AMP-forming) | ATP + L-Aspartate + Citrulline => 2 H+ + AMP + PPi + L-Argininosuccinate | cytosol | 6.3.4.5 | CP046176_1_3818 | -
rxn00802_c0: 2-(Nomega-L-arginino)succinate arginine-lyase (fumarate-forming) | L-Argininosuccinate <=> Fumarate + L-Arginine | cytosol | 4.3.2.1 | CP046176_1_4117 | -
rxn07456_c0: rxn07456 | 2 ATP + H2CO3 + NH3 => 2 H+ + Phosphate + 2 ADP + Carbamoylphosphate | cytosol | 6.3.5.5 | (CP046176_1_3029 or CP046176_1_3655) and CP046176_1_3030 | -